Peptidoglycan biosynthesis in Fervidobacterium nodosum (strain ATCC 35602 / DSM 5306 / Rt17-B1)
Subsystem of Path2Models BMID000000141605, a genome-scale metabolic model of Fervidobacterium nodosum (strain ATCC 35602 / DSM 5306 / Rt17-B1). It holds 14 reactions and 19 genes.
The model assigns no subsystems; reactions are grouped by the KEGG pathway of their KEGG reaction, so a group may be only a fragment of its pathway. Arrows are two-way because the pipeline did not curate directions.

1. UDP-N-acetylmuramoyl-L-alanyl-D-glutamyl-meso-2,6-diaminoheptanedioate:D-alanyl-D-alanine ligase(ADP-forming), EC 6.3.2.10, 6.3.2.15
   H(+) + UDP-N-acetylmuramoyl-L-alanyl-D-glutamyl-6-carboxy-L-lysyl-D-alanyl-D-alanine + ADP + phosphate ⇌ UDP-N-acetylmuramoyl-L-alanyl-D-gamma-glutamyl-meso-2,6-diaminoheptanedioate(4-) + ATP + D-alanyl-D-alanine  (intracellular)
   Genes: Fnod_0444 or MetaCyc_GC5M_452_MONOMER
   KEGG R04617

2. D-alanine:D-alanine ligase (ADP-forming), EC 6.3.2.4
   H(+) + D-alanyl-D-alanine + ADP + phosphate ⇌ 2 D-alanine zwitterion + ATP  (intracellular)
   Genes: Fnod_1588 or MetaCyc_GC5M_1644_MONOMER
   KEGG R01150

3. UDP-N-acetylmuramoyl-L-alanyl-D-glutamyl-L-lysine:alanyl-D-alanine ligase (ADP-forming), EC 6.3.2.10
   H(+) + ADP + UDP-N-acetyl-alpha-D-muramoyl-L-alanyl-gamma-D-glutamyl-L-lysyl-D-alanyl-D-alanine + phosphate ⇌ ATP + D-alanyl-D-alanine + UDP-N-acetylmuramoyl-L-alanyl-D-gamma-glutamyl-L-lysine(3-)  (intracellular)
   Genes: Fnod_0444
   KEGG R04573

4. UDP-N-acetylmuramoyl-L-alanyl-D-glutamate:(L)-meso-2,6-diaminoheptanedioate gamma-ligase (ADP-forming), EC 6.3.2.13
   H(+) + UDP-N-acetylmuramoyl-L-alanyl-D-gamma-glutamyl-meso-2,6-diaminoheptanedioate(4-) + ADP + phosphate ⇌ ATP + meso-2,6-diaminopimelic acid dizwitterion + UDP-N-acetylmuramoyl-L-alanyl-D-glutamate(4-)  (intracellular)
   Genes: Fnod_0445 or MetaCyc_GC5M_453_MONOMER
   KEGG R02788

5. UDP-N-acetylmuramoyl-L-alanine:D-glutamate ligase(ADP-forming), EC 6.3.2.9
   H(+) + ADP + phosphate + UDP-N-acetylmuramoyl-L-alanyl-D-glutamate(4-) ⇌ UDP-N-acetylmuramoyl-L-alaninate(3-) + ATP + D-glutamate  (intracellular)
   Genes: Fnod_1728 or MetaCyc_GC5M_1783_MONOMER
   KEGG R02783

6. UDP-N-acetylmuramate:L-alanine ligase (ADP-forming), EC 6.3.2.8
   H(+) + UDP-N-acetylmuramoyl-L-alaninate(3-) + ADP + phosphate ⇌ ATP + L-alanine zwitterion + UDP-N-acetyl-alpha-D-muramate  (intracellular)
   Genes: Fnod_1221 or MetaCyc_GC5M_1272_MONOMER
   KEGG R03193

7. UDP-N-acetylmuramate:NADP+ oxidoreductase, EC 1.1.1.158
   H(+) + NADH(2-) + UDP-N-acetyl-3-O-(1-carboxylatovinyl)-alpha-D-glucosamine ⇌ UDP-N-acetyl-alpha-D-muramate + NAD(+)  (intracellular)
   Genes: Fnod_0268
   KEGG R03191

8. UDP-N-acetylmuramate:NADP+ oxidoreductase, EC 1.1.1.158
   H(+) + UDP-N-acetyl-3-O-(1-carboxylatovinyl)-alpha-D-glucosamine + NADPH ⇌ NADP(+) + UDP-N-acetyl-alpha-D-muramate  (intracellular)
   Genes: Fnod_0268 or MetaCyc_GC5M_271_MONOMER
   KEGG R03192

9. undecaprenyl-diphosphate phosphohydrolase, EC 3.6.1.27
   H2O + Undecaprenyl diphosphate ⇌ H(+) + ditrans,octacis-undecaprenyl phosphate + phosphate  (intracellular)
   Genes: Fnod_0302
   KEGG R05627

10. UDPMurAc(oyl-L-Ala-D-gamma-Glu-L-Lys-D-Ala-D-Ala):undecaprenyl-phosphate phospho-N-acetylmuramoyl-pentapeptide-transferase, EC 2.7.8.13
   undecaprenyldiphosphonato-N-acetylmuramoyl-L-alanyl-D-gamma-glutamyl-L-lysyl-D-alanyl-D-alanine + UMP(2-) ⇌ UDP-N-acetyl-alpha-D-muramoyl-L-alanyl-gamma-D-glutamyl-L-lysyl-D-alanyl-D-alanine + ditrans,octacis-undecaprenyl phosphate  (intracellular)
   Genes: Fnod_0443
   KEGG R05629

11. UDP-N-acetylmuramoyl-L-alanyl-gamma-D-glutamyl-meso-2,6-diaminopimeloyl-D-alanyl-D-alanine:undecaprenyl-phosphate phospho-N-acetylmuramoyl-pentapeptide-transferase, EC 2.7.8.13
   UDP-N-acetylmuramoyl-L-alanyl-D-glutamyl-6-carboxy-L-lysyl-D-alanyl-D-alanine + ditrans,octacis-undecaprenyl phosphate ⇌ N-acetylmuramoyl-L-alanyl-D-glutamyl-meso-2,6-diaminopimelyl-D-alanyl-D-alanine-diphosphoundecaprenol + UMP(2-)  (intracellular)
   Genes: Fnod_0443 or MetaCyc_GC5M_451_MONOMER
   KEGG R05630

12. UDP-N-acetyl-D-glucosamine:undecaprenyl-diphospho-N-acetylmuramoyl-L-alanyl-gamma-D-glutamyl-meso-2,6-diaminopimeloyl-D-alanyl-D-alanine 4-beta-N-acetylglucosaminlytransferase, EC 2.4.1.227
   H(+) + N-acetylmuramoyl-L-alanyl-D-glutamyl-meso-2,6-diaminopimelyl-D-alanyl-D-alanine-diphosphoundecaprenyl-N-acetylglucosamine + UDP ⇌ N-acetylmuramoyl-L-alanyl-D-glutamyl-meso-2,6-diaminopimelyl-D-alanyl-D-alanine-diphosphoundecaprenol + UDP-N-acetyl-alpha-D-glucosamine(2-)  (intracellular)
   Genes: Fnod_1222 or MetaCyc_GC5M_1273_MONOMER
   KEGG R05032, R06174

13. Phosphoenolpyruvate:UDP-N-acetyl-D-glucosamine 1-carboxyvinyl-transferase, EC 2.5.1.7
   UDP-N-acetyl-alpha-D-glucosamine(2-) + phosphoenolpyruvate ⇌ UDP-N-acetyl-3-O-(1-carboxylatovinyl)-alpha-D-glucosamine + phosphate  (intracellular)
   Genes: Fnod_1495 or MetaCyc_GC5M_1547_MONOMER
   KEGG R00660

14. UDP-N-acetyl-D-glucosamine:N-acetyl-alpha-D-muramyl(oyl-L-Ala-gamma-D-Glu-L-Lys-D-Ala-D-Ala)-diphosphoundecaprenol 4-beta-N-acetylglucosaminlytransferase, EC 2.4.1.227
   H(+) + undecaprenyldiphosphonato-N-acetyl-(N-acetylglucosaminyl)muramoyl-L-alanyl-gamma-D-glutamyl-L-lysyl-D-alanyl-D-alanine + UDP ⇌ undecaprenyldiphosphonato-N-acetylmuramoyl-L-alanyl-D-gamma-glutamyl-L-lysyl-D-alanyl-D-alanine + UDP-N-acetyl-alpha-D-glucosamine(2-)  (intracellular)
   Genes: Fnod_1222 or MetaCyc_GC5M_1273_MONOMER
   KEGG R05662, R06173

Genes: Fnod_0444, MetaCyc_GC5M_452_MONOMER, Fnod_0445, MetaCyc_GC5M_453_MONOMER, Fnod_1221, MetaCyc_GC5M_1272_MONOMER, Fnod_1728, MetaCyc_GC5M_1783_MONOMER, Fnod_1588, MetaCyc_GC5M_1644_MONOMER, Fnod_1495, MetaCyc_GC5M_1547_MONOMER, Fnod_0268, MetaCyc_GC5M_271_MONOMER, Fnod_0302, Fnod_1222, MetaCyc_GC5M_1273_MONOMER, Fnod_0443, MetaCyc_GC5M_451_MONOMER